Triacylglycerol Metabolism TG(14:0/14:0/20:0) (SMP0006897, PW007755)

Organism: Saccharomyces cerevisiae
Category: Metabolite Pathway / Metabolic

Description:
A triglyceride (TG, triacylglycerol, TAG, or triacylglyceride) is an ester derived from glycerol and three fatty acids. The biosynthesis of triacylglycerol is localized to the endoplasmic reticulum membrane and starts with glycerol 3-phosphate reacting with acyl-CoA through a glycerol-3-phosphate O-acyltransferase resulting in the release of lysophosphatidic acid (LPA). This, in turn, reacts with an acyl-CoA through a lipase complex resulting in the release of CoA and phosphatidic acid. Phosphatidic acid reacts with water through a phosphatidic acid phosphohydrolase 1 resulting in the release of a phosphate and a diacylglycerol. This reaction can be reversed through a CTP-dependent diacylglycerol kinase. The diacylglycerol reacts in the endoplasmic reticulum with an acyl-CoA through a diacylglycerol O-acyltransferase resulting in the release of coenzyme A and a triacylglycerol. Triacylglycerol metabolism begins with a reaction with water through lipase resulting in the release of a fatty acid, hydrogen ion, and a diacylglycerol. Diacylglycerol then reacts with a lipase 3 resulting in the release of a fatty acid and a monoacylglycerol. Monoacylglycerol reacts with monoglyceride lipase resulting in the release of a fatty acid in glycerol.

Reactions:
1. long-chain fatty acyl-CoA + Glycerol 3-phosphate => Coenzyme A + LPA(14:0/0:0); enzyme: Glycerol-3-phosphate O-acyltransferase (GPT2, SCT1); EC 2.3.1.15,2.3.1.42
2. long-chain fatty acyl-CoA + LPA(14:0/0:0) => Coenzyme A + PA(14:0/14:0); enzyme: oleoyl-CoA: lysophosphatidate acyltransferase (LOA1, ALE1, TGL4, SLC1, TGL5); EC 2.3.1.23,2.3.1.51
3. PA(14:0/14:0) + Water => DG(14:0/20:0/0:0) + Phosphate; enzyme: Phosphatidic acid phosphohydrolase 1 (PAH1); EC 3.1.3.4
4. Water + DG(14:0/20:0/0:0) => Palmitic acid + Hydrogen Ion + MG(14:0/0:0/0:0); enzyme: Lipase 3 (TGL3); EC 3.1.1.3
5. Water + MG(14:0/0:0/0:0) => Glycerol + Palmitic acid + Hydrogen Ion; enzyme: Monoglyceride lipase (YJU3); EC 3.1.1.23
6. MG(14:0/0:0/0:0) + DG(14:0/20:0/0:0) => TG(14:0/14:0/20:0)
7. Water + TG(14:0/14:0/20:0) => Hydrogen Ion + DG(14:0/20:0/0:0) + Fatty Acid; enzyme: triacylglycerol lipase complex (TGL3, TGL4, TGL5, TGL1, TGL2); EC 3.1.1.13
8. Cytidine triphosphate + DG(14:0/20:0/0:0) => PA(14:0/14:0) + CDP + Hydrogen Ion; enzyme: CTP-dependent diacylglycerol kinase 1 (DGK1); EC 2.7.1.174
9. long-chain fatty acyl-CoA + DG(14:0/20:0/0:0) => Coenzyme A + TG(14:0/14:0/20:0); enzyme: Diacylglycerol O-acyltransferase 1 (DGA1); EC 2.3.1.20,2.3.1.22
10. long-chain fatty acyl-CoA + Glycerol 3-phosphate => Coenzyme A + LPA(14:0/0:0); enzyme: glycerol-3-phosphate O-acyltransferase / dihydroxyacetone phosphate acyltransferase (GPT2); EC 2.3.1.15,2.3.1.42

Proteins:
Lipase 3 (TGL3, P40308); Lipase 2 (TGL2, P54857); Lipase 5 (TGL5, Q12043); Lipase 4 (TGL4, P36165); Diacylglycerol O-acyltransferase 1 (DGA1, Q08650); Sterol esterase TGL1 (TGL1, P34163); Monoglyceride lipase (YJU3, P28321); Glycerol-3-phosphate O-acyltransferase 2 (GPT2, P36148); Glycerol-3-phosphate O-acyltransferase 1 (SCT1, P32784); acyl-CoA:lyso-phospholipid acyltransferase (ALE1, Q08548); Probable 1-acyl-sn-glycerol-3-phosphate acyltransferase (SLC1, P33333); Lysophosphatidic acid:oleoyl-CoA acyltransferase 1 (LOA1, Q06508); glycerol-3-phosphate O-acyltransferase / dihydroxyacetone phosphate acyltransferase (GPT2, P36148); CTP-dependent diacylglycerol kinase 1 (DGK1, Q12382); Phosphatidic acid phosphohydrolase 1 (PAH1, P32567)

Metabolites:
CDP; Coenzyme A; Cytidine triphosphate; DG(14:0/20:0/0:0); Fatty Acid; Glycerol; Glycerol 3-phosphate; Hydrogen Ion; LPA(14:0/0:0); MG(14:0/0:0/0:0); PA(14:0/14:0); Palmitic acid; Phosphate; TG(14:0/14:0/20:0); Water; long-chain fatty acyl-CoA

References:
PMID 10515935, PMID 16916618, PMID 16267052, PMID 22345606, PMID 11544256, PMID 8196765, PMID 24374639, PMID 7608137, PMID 1332308, PMID 9169874, PMID 8972579, PMID 8203164, PMID 8408076, PMID 9169867